Folate biosynthesis in Deinococcus geothermalis (strain DSM 11300)
Subsystem of Path2Models BMID000000140599, a genome-scale metabolic model of Deinococcus geothermalis (strain DSM 11300). It holds 20 reactions and 16 genes.
The model assigns no subsystems; reactions are grouped by the KEGG pathway of their KEGG reaction, so a group may be only a fragment of its pathway. Arrows are two-way because the pipeline did not curate directions.

- H(+) + dihydrofolate(2-) + ADP + phosphate ⇌ ATP + L-glutamate + 7,8-dihydropteroate in the intracellular. 7,8-dihydropteroate:L-glutamate ligase (ADP-forming) (EC 6.3.2.12, 6.3.2.17), encoded by Dgeo_0083 or Dgeo_0333 or MetaCyc_GHMU_341_MONOMER.
- 2-Amino-4-hydroxy-6-hydroxymethyl-7,8-dihydropteridine diphosphate + 4-aminobenzoate ⇌ diphosphate(3-) + 7,8-dihydropteroate in the intracellular. 2-amino-4-hydroxy-6-hydroxymethyl-7,8-dihydropteridine-diphosphate:4-aminobenzoate 2-amino-4-hydroxydihydropteridine-6-methenyltransferase (EC 2.5.1.15), encoded by Dgeo_0396 or MetaCyc_GHMU_407_MONOMER.
- H2O + 7,8-dihydropteroate ⇌ 4-aminobenzoate + 2-amino-6-(hydroxymethyl)-7,8-dihydropteridin-4-ol in the intracellular. 2-amino-4-hydroxy-6-hydroxymethyl-7,8-dihydropteridine:4-aminobenzoate 2-amino-4-hydroxydihydropteridine-6-methenyltransferase (EC 2.5.1.15), encoded by Dgeo_0396.
- H(+) + 2-Amino-4-hydroxy-6-hydroxymethyl-7,8-dihydropteridine diphosphate + AMP ⇌ ATP + 2-amino-6-(hydroxymethyl)-7,8-dihydropteridin-4-ol in the intracellular. ATP:2-amino-4-hydroxy-6-hydroxymethyl-7,8-dihydropteridine 6'-pyrophosphotransferase (EC 2.7.6.3), encoded by Dgeo_0398 or MetaCyc_GHMU_409_MONOMER.
- 7,8-dihydroneopterin ⇌ glycolaldehyde + 2-amino-6-(hydroxymethyl)-7,8-dihydropteridin-4-ol in the intracellular. 2-amino-4-hydroxy-6-(D-erythro-1,2,3-trihydroxypropyl)-7,8-dihydropteridine glycolaldehyde-lyase (EC 4.1.2.25), encoded by Dgeo_0397 or MetaCyc_GHMU_408_MONOMER.
- H(+) + pyruvate + 4-aminobenzoate ⇌ 4-amino-4-deoxychorismate(1-) in the intracellular. 4-amino-4-deoxychorismate pyruvate-lyase (EC 4.1.3.38), no gene assigned.
- chorismate(2-) + L-glutamine zwitterion ⇌ 4-amino-4-deoxychorismate(1-) + L-glutamate in the intracellular. chorismate:L-glutamine aminotransferase (EC 2.6.1.85), encoded by MetaCyc_GHMU_1129_MONOMER.
- Tetrahydrofolyl-[Glu](n) + ATP + L-glutamate ⇌ Tetrahydrofolyl-[Glu](n) + ADP + phosphate in the intracellular. Tetrahydrofolyl-[Glu](n):L-glutamate gamma-ligase (ADP-forming) (EC 6.3.2.17), encoded by Dgeo_0083 or Dgeo_0333.
- ATP + (6S)-5,6,7,8-tetrahydrofolate + L-glutamate ⇌ a tetrahydrofolate-glutamate + ADP + phosphate in the intracellular. Tetrahydrofolate:L-glutamate gamma-ligase (ADP-forming) (EC 6.3.2.17), encoded by Dgeo_0083 or Dgeo_0333.
- H2O + GTP ⇌ diphosphate(3-) + cyclic pyranopterin monophosphate hydrate in the intracellular. GTP 8,9-lyase (cyclic pyranopterin monophosphate-forming) (EC 4.1.99.18), encoded by Dgeo_0338 or Dgeo_1762.
- cyclic pyranopterin monophosphate hydrate + 2 a sulfur acceptor ⇌ Molybdopterin in the intracellular. R09395, encoded by Dgeo_0329.
- H2O + 7,8-dihydroneopterin 3'-triphosphate(4-) ⇌ H(+) + diphosphate(3-) + 7,8-dihydroneopterin 3'-phosphate(2-) in the intracellular. R04638 (EC 3.6.1.-, 3.6.1.n4), no gene assigned.
- phosphate + 7,8-dihydroneopterin ⇌ 7,8-dihydroneopterin 3'-phosphate(2-) + H2O in the intracellular. R04621 (EC 3.6.1.-), no gene assigned.
- H(+) + H2O + 7,8-dihydroneopterin 3'-triphosphate(4-) ⇌ 2,5-Diamino-6-(5'-triphosphoryl-3',4'-trihydroxy-2'-oxopentyl)- amino-4-oxopyrimidine in the intracellular. 2-Amino-4-hydroxy-6-(erythro-1,2,3-trihydroxypropyl) dihydropteridine triphosphate hydrolase (EC 3.5.4.16), encoded by Dgeo_0206.
- H(+) + triaminopyrimidine triphosphate ⇌ 2,5-Diamino-6-(5'-triphosphoryl-3',4'-trihydroxy-2'-oxopentyl)- amino-4-oxopyrimidine in the intracellular. 2,5-Diaminopyrimidine nucleoside triphosphate mutase (EC 3.5.4.16), encoded by Dgeo_0206.
- H(+) + H2O + GTP ⇌ Formamidopyrimidine nucleoside triphosphate in the intracellular. GTP 8,9-hydrolase (EC 3.5.4.16), encoded by Dgeo_0206.
- H2O + Formamidopyrimidine nucleoside triphosphate ⇌ 2 H(+) + formate + triaminopyrimidine triphosphate in the intracellular. formamidopyrimidine nucleoside triphosphate amidohydrolase (EC 3.5.4.16), encoded by Dgeo_0206.
- 3 H2O + 7,8-dihydroneopterin 3'-triphosphate(4-) ⇌ 2 H(+) + 3 phosphate + 7,8-dihydroneopterin in the intracellular. 2-Amino-4-hydroxy-6-(erythro-1,2,3-trihydroxypropyl) dihydropteridine triphosphate phosphohydrolase (alkaline optimum) (EC 3.1.3.1), encoded by Dgeo_2364.
- H(+) + dihydrofolate(2-) + NADPH ⇌ NADP(+) + (6S)-5,6,7,8-tetrahydrofolate in the intracellular. 5,6,7,8-tetrahydrofolate:NADP+ oxidoreductase (EC 1.5.1.3), encoded by MetaCyc_GHMU_529_MONOMER.
- 3 H(+) + 7-cyano-7-deazaguanine + 2 NADPH ⇌ 7-ammoniomethyl-7-deazaguanine + 2 NADP(+) in the intracellular. 7-aminomethyl-7-carbaguanine:NADP+ oxidoreductase (EC 1.7.1.13), no gene assigned.